A KEGG organism pathway
Organism: Apilactobacillus apinorum (Prokaryotes > Bacteria > Bacilli > Apilactobacillus)
Genes are placed on KEGG's reference pathway by orthology. The organism may not use every step.

## Reaction sequence 1
(1) Glycerone phosphate <=> D-Glyceraldehyde 3-phosphate. D-Glyceraldehyde 3-phosphate <=> Glycerone phosphate (R01015, EC 5.3.1.1). Catalysed by triosephosphate isomerase (TIM): AAPFHON13_04050.
(2) D-Glyceraldehyde 3-phosphate <=> 3-Phospho-D-glyceroyl phosphate. D-Glyceraldehyde 3-phosphate + Orthophosphate + NAD+ <=> 3-Phospho-D-glyceroyl phosphate + NADH + H+ (R01061, EC 1.2.1.12). Catalysed by glyceraldehyde 3-phosphate dehydrogenase (phosphorylating): AAPFHON13_04030.
(3) 3-Phospho-D-glyceroyl phosphate <=> 3-Phospho-D-glycerate. ATP + 3-Phospho-D-glycerate <=> ADP + 3-Phospho-D-glyceroyl phosphate (R01512, EC 2.7.2.3). Catalysed by phosphoglycerate kinase: AAPFHON13_04040.
(4) 3-Phospho-D-glycerate <=> 2-Phospho-D-glycerate. 2-Phospho-D-glycerate <=> 3-Phospho-D-glycerate (R01518, EC 5.4.2.11). Catalysed by 2,3-bisphosphoglycerate-dependent phosphoglycerate mutase: AAPFHON13_02590, AAPFHON13_03390.
(5) 2-Phospho-D-glycerate <=> Phosphoenolpyruvate. 2-Phospho-D-glycerate <=> Phosphoenolpyruvate + H2O (R00658, EC 4.2.1.11). Catalysed by enolase 1/2/3: AAPFHON13_04060.
(6) Phosphoenolpyruvate => Pyruvate. ATP + Pyruvate <=> ADP + Phosphoenolpyruvate (R00200, EC 2.7.1.40). Catalysed by pyruvate kinase: AAPFHON13_07620.

## Reaction sequence 2 (genes listed for only part of it)
(1) L-Methionine => S-Adenosyl-L-methionine. Orthophosphate + Diphosphate + S-Adenosyl-L-methionine <=> ATP + L-Methionine + H2O (R00177, EC 2.5.1.6). Catalysed by S-adenosylmethionine synthetase: AAPFHON13_05710.
(2) S-Adenosyl-L-methionine => S-Adenosyl-L-homocysteine. Reaction R10404. No gene is listed for this step.
(3) S-Adenosyl-L-homocysteine => S-Ribosyl-L-homocysteine. S-Adenosyl-L-homocysteine + H2O <=> S-Ribosyl-L-homocysteine + Adenine (R00194, EC 3.2.2.9). Catalysed by adenosylhomocysteine nucleosidase: AAPFHON13_09130.
(4) S-Ribosyl-L-homocysteine => L-Homocysteine. S-Ribosyl-L-homocysteine <=> (S)-4,5-Dihydroxypentane-2,3-dione + L-Homocysteine (R01291, EC 4.4.1.21). Catalysed by S-ribosylhomocysteine lyase: AAPFHON13_01760.
(5) L-Homocysteine => L-Cystathionine. Reaction R10305. No gene is listed for this step.
(6) L-Cystathionine => L-Cysteine. Reaction R01001. No gene is listed for this step.

## Further reactions
* Pyruvate => (S)-2-Acetolactate. (S)-2-Acetolactate + CO2 <=> 2 Pyruvate (R00226, EC 2.2.1.6). Catalysed by acetolactate synthase I/II/III large subunit: AAPFHON13_12930.
* 2-Oxobutanoate => (S)-2-Aceto-2-hydroxybutanoate. Pyruvate + 2-Oxobutanoate <=> (S)-2-Aceto-2-hydroxybutanoate + CO2 (R08648, EC 2.2.1.6). Catalysed by acetolactate synthase I/II/III large subunit: AAPFHON13_12930.
* N-Acetyl-L-2-amino-6-oxopimelate => N6-Acetyl-LL-2,6-diaminoheptanedioate. N6-Acetyl-LL-2,6-diaminoheptanedioate + 2-Oxoglutarate <=> N-Acetyl-L-2-amino-6-oxopimelate + L-Glutamate (R04467, EC 2.6.1.-). Catalysed by aminotransferase: AAPFHON13_00190, AAPFHON13_11520.
* N-Succinyl-LL-2,6-diaminoheptanedioate => LL-2,6-Diaminoheptanedioate. N-Succinyl-LL-2,6-diaminoheptanedioate + H2O <=> Succinate + LL-2,6-Diaminoheptanedioate (R02734, EC 3.5.1.18). Catalysed by succinyl-diaminopimelate desuccinylase: AAPFHON13_11550.
* L-Homoserine => O-Phospho-L-homoserine. ATP + L-Homoserine <=> ADP + O-Phospho-L-homoserine (R01771, EC 2.7.1.39). Catalysed by homoserine kinase: AAPFHON13_03330.
* D-Xylulose 5-phosphate <=> D-Ribulose 5-phosphate. D-Ribulose 5-phosphate <=> D-Xylulose 5-phosphate (R01529, EC 5.1.3.1). Catalysed by ribulose-phosphate 3-epimerase: AAPFHON13_06860.
* D-Ribulose 5-phosphate <=> D-Ribose 5-phosphate. D-Ribose 5-phosphate <=> D-Ribulose 5-phosphate (R01056, EC 5.3.1.6). Catalysed by ribose 5-phosphate isomerase A: AAPFHON13_03410.
* (S)-1-Pyrroline-5-carboxylate => L-Proline. L-Proline + NADP+ <=> (S)-1-Pyrroline-5-carboxylate + NADPH + H+ (R01251, EC 1.5.1.2). Catalysed by pyrroline-5-carboxylate reductase: AAPFHON13_03250.
* 3-Phospho-D-glycerate <=> 3-Phosphonooxypyruvate. 3-Phospho-D-glycerate + NAD+ <=> 3-Phosphonooxypyruvate + NADH + H+ (R01513, EC 1.1.1.95). Catalysed by D-3-phosphoglycerate dehydrogenase / 2-oxoglutarate reductase: AAPFHON13_11710.
* Chorismate <=> Prephenate (R01715, EC 5.4.99.5). Catalysed by chorismate mutase: AAPFHON13_13260.
* D-Ribose 5-phosphate => 5-Phospho-alpha-D-ribose 1-diphosphate. ATP + D-Ribose 5-phosphate <=> AMP + 5-Phospho-alpha-D-ribose 1-diphosphate (R01049, EC 2.7.6.1). Catalysed by ribose-phosphate pyrophosphokinase: AAPFHON13_02860, AAPFHON13_09040.
* L-Aspartate => L-Asparagine. ATP + L-Aspartate + L-Glutamine + H2O <=> AMP + Diphosphate + L-Asparagine + L-Glutamate (R00578, EC 6.3.5.4). Catalysed by asparagine synthase (glutamine-hydrolysing): AAPFHON13_05840.
* L-Glutamate => L-Glutamine. ATP + L-Glutamate + Ammonia <=> ADP + Orthophosphate + L-Glutamine (R00253, EC 6.3.1.2). Catalysed by glutamine synthetase: AAPFHON13_07100.
* Glycine <=> L-Serine. 5,10-Methylenetetrahydrofolate + Glycine + H2O <=> Tetrahydrofolate + L-Serine (R00945, EC 2.1.2.1). Catalysed by glycine hydroxymethyltransferase: AAPFHON13_01550, AAPFHON13_04630.
* (S)-1-Pyrroline-5-carboxylate => L-Proline. L-Proline + NAD+ <=> (S)-1-Pyrroline-5-carboxylate + NADH + H+ (R01248, EC 1.5.1.2). Catalysed by pyrroline-5-carboxylate reductase: AAPFHON13_03250.

Name of this pathway: Biosynthesis of amino acids - Apilactobacillus apinorum
KEGG pathway aapn01230
Class: Pathway map

## Modules complete in this genome
* Glycolysis, core module involving three-carbon compounds (M00002)
* PRPP biosynthesis, ribose-5P => PRPP (M00005)
